AGORA2 Staphylococcus aureus M0646: genome-scale metabolic model of Staphylococcus aureus M0646 (version 2.01)
AGORA2 reconstructs the metabolism of human-associated microbes: drafts from KBase/ModelSEED refined with the DEMETER pipeline (Heinken et al. 2023, PMID 36658342).

The model has 1402 reactions, 1169 metabolites and 824 genes. Metabolites by compartment: cytosol 1003, extracellular space 166.

Subsystems (reactions, genes):
- Transport, extracellular: 187, 146
- Exchange/demand reaction: 183, 114
- Glycerophospholipid metabolism: 160, 22
- Fatty acid synthesis: 124, 11
- Cell wall biosynthesis: 74, 32
- Nucleotide interconversion: 67, 30
- Valine, leucine, and isoleucine metabolism: 33, 26
- Glycolysis/gluconeogenesis: 33, 33
- Ubiquinone and other terpenoid-quinone biosynthesis: 24, 12
- Arginine and proline metabolism: 24, 25
- Folate metabolism: 24, 18
- Pyrimidine synthesis: 23, 14
- Pyruvate metabolism: 22, 26
- Glycine, serine, alanine, and threonine metabolism: 22, 23
- Citric acid cycle: 21, 21
- Pentose phosphate pathway: 20, 19
- Methionine and cysteine metabolism: 19, 20
- Peptide metabolism: 18, 3
- Histidine metabolism: 17, 16
- Vitamin B2 metabolism: 14, 13
- Aminosugar metabolism: 13, 13
- Reactions with no subsystem: 13, 19
- Thiamine metabolism: 12, 9
- Vitamin B12 metabolism: 11, 3
- CoA synthesis: 11, 10
- Purine synthesis: 11, 12
- Phenylalanine metabolism: 11, 11
- Purine catabolism: 10, 9
- Heme synthesis: 10, 10
- Pyrimidine catabolism: 10, 4
- NAD metabolism: 10, 8
- Galactose metabolism: 9, 7
- Tryptophan metabolism: 9, 14
- Fatty acid oxidation: 9, 8
- Lysine metabolism: 8, 8
- Alanine and aspartate metabolism: 8, 8
- Terpenoid backbone biosynthesis: 8, 5
- Drug metabolism: 7, 5
- Glutamate metabolism: 7, 8
- Glyoxylate and dicarboxylate metabolism: 7, 9
- Glutathione metabolism: 6, 4
- Urea cycle: 6, 7
- Cholesterol metabolism: 6, 5
- Fructose and mannose metabolism: 6, 6
- Propanoate metabolism: 5, 7
- Butanoate metabolism: 5, 5
- Squalene and cholesterol synthesis: 5, 5
- Starch and sucrose metabolism: 5, 3
- Unassigned: 5, 4
- Beta-alanine metabolism: 4, 3
- Nucleotide salvage pathway: 4, 4
- Biotin metabolism: 4, 5
- Pentose and glucuronate interconversions: 3, 3
- Naphthalene degradation: 3, 1
- Inositol phosphate metabolism: 3, 1
- Tyrosine metabolism: 3, 4
- ROS detoxification: 3, 8
- Polycyclic aromatic hydrocarbon degradation: 2, 1
- Vitamin B6 metabolism: 2, 3
- Aminobenzoate degradation: 2, 2
- Methane metabolism: 2, 2
- Oxidative phosphorylation: 2, 5
- tRNA Charging: 2, 2
- Nitrogen metabolism: 2, 1
- Sulfur metabolism: 2, 4
- Benzoate degradation: 1, 1
- Tetrahydrobiopterin metabolism: 1, 1
- Miscellaneous: 1, 0
- Selenoamino acid metabolism: 1, 1
- Biosynthesis of siderophore group nonribosomal peptides: 1, 1
- Lipoate metabolism: 1, 2
- Others: 1, 1